Pathway: Efferocytosis - Vibrio cholerae O27 10432-62
KEGG pathway vcz04148
Organism: Vibrio cholerae O27 10432-62 (Prokaryotes > Bacteria > other Gammaproteobacteria > Vibrio)
Projected from a reference pathway through KEGG orthologs, so not all of it need apply to this organism.
Class: Cellular Processes > Transport and catabolism

## Genes
VAB027_1068: hypothetical protein [K01581; EC 4.1.1.17]
petA (VAB027_3271): ubiquinol-cytochrome c reductase, iron-sulfur subunit [K00411; EC 7.1.1.8]
